4-hydroxybenzoate biosynthesis III (plants) in an organism or community that the file does not name
Subsystem of filtered-Reactions.tbl (DriesClose/Validation-PaRMMoSaHN), a genome-scale metabolic model of an organism or community that the file does not name. It holds 38 reactions and 6 genes.

reaction | equation | compartment | EC | gene rule | PMID
rxn00598_c0: Succinyl-CoA:acetyl-CoA C-acyltransferase | CoA + 3-Oxoadipyl-CoA → Acetyl-CoA + Succinyl-CoA | cytosol | 2.3.1.9, 2.3.1.16 | NOEMGP_10645 or NOEMGP_14215 or NOEMGP_15040 | -
rxn00676_c0: acetyl-CoA:propanoyl-CoA 2-C-acetyltransferase | Acetyl-CoA + Propionyl-CoA ⇌ CoA + 2-Methylacetoacetyl-CoA | cytosol | 2.3.1.9, 2.3.1.16 | NOEMGP_10645 or NOEMGP_14215 or NOEMGP_15040 | -
rxn00874_c0: butanoyl-CoA:acetyl-CoA C-butanoyltransferase | Acetyl-CoA + Butyryl-CoA ⇌ CoA + 3-Oxohexanoyl-CoA | cytosol | 2.3.1.9, 2.3.1.16 | NOEMGP_10645 or NOEMGP_14215 or NOEMGP_15040 | -
rxn03249_c0: (S)-Hydroxyhexanoyl-CoA:NAD+ oxidoreductase | NAD + (S)-Hydroxyhexanoyl-CoA ⇌ H+ + NADH + 3-Oxohexanoyl-CoA | cytosol | 1.1.1.35 | NOEMGP_10635 or NOEMGP_14205 or NOEMGP_15045 | -
rxn02680_c0: Octanoyl-CoA:acetyl-CoA C-acyltransferase | Acetyl-CoA + Octanoyl-CoA ⇌ CoA + 3-Oxodecanoyl-CoA | cytosol | 2.3.1.9, 2.3.1.16 | NOEMGP_10645 or NOEMGP_14215 or NOEMGP_15040 | -
rxn03244_c0: (S)-Hydroxydecanoyl-CoA:NAD+ oxidoreductase | NAD + (S)-Hydroxydecanoyl-CoA ⇌ H+ + NADH + 3-Oxodecanoyl-CoA | cytosol | 1.1.1.35 | NOEMGP_10635 or NOEMGP_14205 or NOEMGP_15045 | -
rxn02804_c0: myristoyl-CoA:acetylCoA C-myristoyltransferase | Acetyl-CoA + Myristoyl-CoA ⇌ CoA + 3-Oxopalmitoyl-CoA | cytosol | 2.3.1.9, 2.3.1.16 | NOEMGP_10645 or NOEMGP_14215 or NOEMGP_15040 | -
rxn03239_c0: (S)-3-Hydroxyhexadecanoyl-CoA:NAD+ oxidoreductase | NAD + (S)-3-Hydroxyhexadecanoyl-CoA ⇌ H+ + NADH + 3-Oxopalmitoyl-CoA | cytosol | 1.1.1.35 | NOEMGP_10635 or NOEMGP_14205 or NOEMGP_15045 | -
rxn03243_c0: Decanoyl-CoA:acetyl-CoA C-acyltransferase | Acetyl-CoA + Decanoyl-CoA ⇌ CoA + 3-Oxododecanoyl-CoA | cytosol | 2.3.1.9, 2.3.1.16 | NOEMGP_10645 or NOEMGP_14215 or NOEMGP_15040 | -
rxn03242_c0: (S)-3-Hydroxydodecanoyl-CoA:NAD+ oxidoreductase | NAD + (S)-3-Hydroxydodecanoyl-CoA ⇌ H+ + NADH + 3-Oxododecanoyl-CoA | cytosol | 1.1.1.35 | NOEMGP_10635 or NOEMGP_14205 or NOEMGP_15045 | -
rxn03248_c0: Hexanoyl-CoA:acetyl-CoA C-acyltransferase | Acetyl-CoA + Hexanoyl-CoA ⇌ CoA + 3-Oxooctanoyl-CoA | cytosol | 2.3.1.9, 2.3.1.16 | NOEMGP_10645 or NOEMGP_14215 or NOEMGP_15040 | -
rxn03246_c0: (S)-Hydroxyoctanoyl-CoA:NAD+ oxidoreductase | NAD + (S)-Hydroxyoctanoyl-CoA ⇌ H+ + NADH + 3-Oxooctanoyl-CoA | cytosol | 1.1.1.35 | NOEMGP_10635 or NOEMGP_14205 or NOEMGP_15045 | -
rxn03796_c0: rxn03796 | CoA + Benzoyl acetyl-CoA ⇌ H+ + Acetyl-CoA + Benzoyl-CoA | cytosol | 2.3.1.9, 2.3.1.16 | NOEMGP_10645 or NOEMGP_14215 or NOEMGP_15040 | -
rxn05831_c0: Acyl-CoA:acetyl-CoA C-acyltransferase | Acetyl-CoA + Acyl-CoA ⇌ CoA + 3-Oxoacyl-CoA | cytosol | 2.3.1.9, 2.3.1.16 | NOEMGP_10645 or NOEMGP_14215 or NOEMGP_15040 | -
rxn06037_c0: (3S)-3-Hydroxyacyl-CoA:NAD+ oxidoreductase | NAD + (S)-3-Hydroxyacyl-CoA ⇌ H+ + NADH + 3-Oxoacyl-CoA | cytosol | 1.1.1.35 | NOEMGP_10635 or NOEMGP_14205 or NOEMGP_15045 | -
rxn06510_c0: Lauroyl-CoA:acetyl-CoA C-acyltransferase | Acetyl-CoA + Lauroyl-CoA ⇌ CoA + 3-Oxotetradecanoyl-CoA | cytosol | 2.3.1.9, 2.3.1.16 | NOEMGP_10645 or NOEMGP_14215 or NOEMGP_15040 | -
rxn06777_c0: (S)-3-Hydroxytetradecanoyl-CoA:NAD+ oxidoreductase | H+ + NADH + 3-Oxotetradecanoyl-CoA → NAD + (S)-3-Hydroxytetradecanoyl-CoA | cytosol | 1.1.1.35 | NOEMGP_10635 or NOEMGP_14205 or NOEMGP_15045 | -
rxn07681_c0: rxn07681 | Acetyl-CoA + OPC6-CoA ⇌ CoA + 3-Oxo-OPC8-CoA | cytosol | 2.3.1.9, 2.3.1.16 | NOEMGP_10645 or NOEMGP_14215 or NOEMGP_15040 | -
rxn07680_c0: rxn07680 | NAD + 3-Hydroxy-OPC8-CoA ⇌ H+ + NADH + 3-Oxo-OPC8-CoA | cytosol | 1.1.1.35 | NOEMGP_10635 or NOEMGP_14205 or NOEMGP_15045 | -
rxn07685_c0: rxn07685 | Acetyl-CoA + OPC4-CoA ⇌ CoA + 3-Oxo-OPC6-CoA | cytosol | 2.3.1.9, 2.3.1.16 | NOEMGP_10645 or NOEMGP_14215 or NOEMGP_15040 | -
rxn07684_c0: rxn07684 | NAD + 3-Hydroxy-OPC6-CoA ⇌ H+ + NADH + 3-Oxo-OPC6-CoA | cytosol | 1.1.1.35 | NOEMGP_10635 or NOEMGP_14205 or NOEMGP_15045 | -
rxn07689_c0: rxn07689 | Acetyl-CoA + (+)-7-Isojasmonic acid CoA ⇌ CoA + 3-Oxo-OPC4-CoA | cytosol | 2.3.1.9, 2.3.1.16 | NOEMGP_10645 or NOEMGP_14215 or NOEMGP_15040 | -
rxn07688_c0: rxn07688 | NAD + 3-Hydroxy-OPC4-CoA ⇌ H+ + NADH + 3-Oxo-OPC4-CoA | cytosol | 1.1.1.35 | NOEMGP_10635 or NOEMGP_14205 or NOEMGP_15045 | -
rxn07727_c0: rxn07727 | Acetyl-CoA + (4Z,7Z,10Z,13Z,16Z,19Z)-Docosahexaenoyl-CoA ⇌ CoA + (6Z,9Z,12Z,15Z,18Z,21Z)-3-Oxotetracosahexa-6,9,12,15,18,21-enoyl-CoA | cytosol | 2.3.1.9, 2.3.1.16 | NOEMGP_10645 or NOEMGP_14215 or NOEMGP_15040 | -
rxn07743_c0: rxn07743 | Acetyl-CoA + (4Z,7Z,10Z,13Z,16Z)-Docosapentaenoyl-CoA ⇌ CoA + (6Z,9Z,12Z,15Z,18Z)-3-Oxotetracosapenta-6,9,12,15,18-enoyl-CoA | cytosol | 2.3.1.9, 2.3.1.16 | NOEMGP_10645 or NOEMGP_14215 or NOEMGP_15040 | -
rxn07880_c0: 7-methyl-3-oxo-6-octenoyl-CoA:acetyl-CoA C-acyltransferase | CoA + 7-Methyl-3-oxo-6-octenoyl-CoA ⇌ Acetyl-CoA + 5-Methylhex-4-enoyl-CoA | cytosol | 2.3.1.9, 2.3.1.16 | NOEMGP_10645 or NOEMGP_14215 or NOEMGP_15040 | -
rxn07884_c0: 3-methylcrotonyl-CoA:acetyl-CoA C-acyltransferase | CoA + 5-Methyl-3-oxo-4-hexenoyl-CoA ⇌ H+ + Acetyl-CoA + Dimethylacryloyl-CoA | cytosol | 2.3.1.9, 2.3.1.16 | NOEMGP_10645 or NOEMGP_14215 or NOEMGP_15040 | -
rxn01451_c0: (S)-3-Hydroxybutanoyl-CoA:NAD+ oxidoreductase | NAD + (S)-3-Hydroxybutyryl-CoA ⇌ H+ + NADH + Acetoacetyl-CoA | cytosol | 1.1.1.35 | NOEMGP_10635 or NOEMGP_14205 or NOEMGP_15045 | -
rxn03287_c0: 3alpha,7alpha,24-trihydroxy-5beta-cholestanoyl-CoA:NAD+ oxidoreductase | NAD + 3alpha,7alpha,24-Trihydroxy-5beta-cholestanoyl-CoA ⇌ H+ + NADH + 3alpha,7alpha-Dihydroxy-5beta-24-oxocholestanoyl-CoA | cytosol | 1.1.1.35 | NOEMGP_10635 or NOEMGP_14205 or NOEMGP_15045 | -
rxn03288_c0: acetyl-CoA C-acyltransferase, putative / 3-ketoacyl-CoA thiolase, putative | CoA + 3alpha,7alpha-Dihydroxy-5beta-24-oxocholestanoyl-CoA → Propionyl-CoA + Chenodeoxyglycocholoyl-CoA | cytosol | 2.3.1.9, 2.3.1.16 | NOEMGP_10645 or NOEMGP_14215 or NOEMGP_15040 | -
rxn03289_c0: 3alpha,7alpha,12alpha,24-tetrahydroxy-5beta-cholestanoyl-CoA:NAD+ oxidoreductase | NAD + 3alpha,7alpha,12alpha,24-Tetrahydroxy-5beta-cholestanoyl-CoA ⇌ H+ + NADH + 3alpha,7alpha,12alpha-Trihydroxy-5beta-24-oxocholestanoyl-CoA | cytosol | 1.1.1.35 | NOEMGP_10635 or NOEMGP_14205 or NOEMGP_15045 | -
rxn15495_c0: 3alpha,7alpha,12alpha,24-tetrahydroxy-5beta-cholestanoyl-CoA:NAD+ oxidoreductase | NAD + (24R,25R)-3alpha,7alpha,12alpha,24-Tetrahydroxy-5beta-cholestan-26- oyl-CoA ⇌ H+ + NADH + 3alpha,7alpha,12alpha-Trihydroxy-5beta-24-oxocholestanoyl-CoA | cytosol | 1.1.1.35 | NOEMGP_10635 or NOEMGP_14205 or NOEMGP_15045 | -
rxn03860_c0: (3S)-3-Hydroxyacyl-CoA:NAD+ oxidoreductase | NAD + (Hydroxymethylphenyl)succinyl-CoA ⇌ H+ + NADH + Benzoylsuccinyl-CoA | cytosol | 1.1.1.35 | NOEMGP_10635 or NOEMGP_14205 or NOEMGP_15045 | -
rxn04750_c0: (S)-3-hydroxyacyl-CoA:NAD+ oxidoreductase | H+ + NADH + 3-Oxoadipyl-CoA → NAD + (3S)-3-Hydroxyadipyl-CoA | cytosol | 1.1.1.35 | NOEMGP_10635 or NOEMGP_14205 or NOEMGP_15045 | -
rxn07883_c0: 3-hydroxy-5-methylhex-4-enoyl-CoA:NAD+ oxidoreductase | NAD + 3-Hydroxy-5-methylhex-4-enoyl-CoA ⇌ H+ + NADH + 5-Methyl-3-oxo-4-hexenoyl-CoA | cytosol | 1.1.1.35 | NOEMGP_10635 or NOEMGP_14205 or NOEMGP_15045 | -
rxn08700_c0: 3-hydroxyacyl-CoA dehydrogenase (3-oxooctadecanoyl-CoA) | NAD + (S)-3-Hydroxyoctadecanoyl-CoA → H+ + NADH + 3-Oxostearoyl-CoA | cytosol | 1.1.1.35 | NOEMGP_10635 or NOEMGP_14205 or NOEMGP_15045 | -
rxn08767_c0: 3-ketoacyl-CoA thiolase | CoA + 3-Oxostearoyl-CoA → H+ + Acetyl-CoA + Palmitoyl-CoA | cytosol | 2.3.1.9, 2.3.1.16 | NOEMGP_10645 or NOEMGP_14215 or NOEMGP_15040 | -
rxn15510_c0: 3-Hydroxy-2-methylpropanoate:NAD+ oxidoreductase | NAD + (2R)-3-hydroxy-2-methylpropanoate ⇌ H+ + NADH + (2S)-2-methyl-3-oxopropanoate | cytosol | 1.1.1.35 | NOEMGP_10635 or NOEMGP_14205 or NOEMGP_15045 | -

Genes: NOEMGP_10645, NOEMGP_14215, NOEMGP_15040, NOEMGP_10635, NOEMGP_14205, NOEMGP_15045